Pathway: Vitamin B6 metabolism - Bifidobacterium animalis subsp. animalis ATCC 25527
KEGG pathway bni00750
Organism: Bifidobacterium animalis subsp. animalis ATCC 25527 (Prokaryotes > Bacteria > Actinomycetota > Bifidobacterium)
Derived from the reference map by orthology, which does not show that the pathway is active here.
Class: Metabolism > Metabolism of cofactors and vitamins

Reactions
2-Oxo-3-hydroxy-4-phosphobutanoate <=> O-Phospho-4-hydroxy-L-threonine. O-Phospho-4-hydroxy-L-threonine + 2-Oxoglutarate <=> 2-Oxo-3-hydroxy-4-phosphobutanoate + L-Glutamate (R05085, EC 2.6.1.52). Catalysed by phosphoserine aminotransferase: BANAN_02360.
D-Ribose 5-phosphate + D-Glyceraldehyde 3-phosphate + L-Glutamine => Pyridoxal phosphate. D-Ribose 5-phosphate + D-Glyceraldehyde 3-phosphate + L-Glutamine <=> Pyridoxal phosphate + L-Glutamate + 3 H2O + Orthophosphate (R10089, EC 4.3.3.6). Catalysed by pyridoxal 5'-phosphate synthase pdxS subunit: BANAN_06790; pyridoxal 5'-phosphate synthase pdxT subunit: BANAN_06795.
O-Phospho-4-hydroxy-L-threonine => 4-Hydroxy-L-threonine. O-Phospho-4-hydroxy-L-threonine + H2O <=> 4-Hydroxy-L-threonine + Orthophosphate (R05086, EC 4.2.3.1). Catalysed by threonine synthase: BANAN_03660.
Pyridoxine <=> Pyridoxal. Pyridoxine + NADP+ <=> Pyridoxal + NADPH + H+ (R01708, EC 1.1.1.65). Catalysed by pyridoxine 4-dehydrogenase: BANAN_01710.
Pyridoxal => Pyridoxal phosphate. ATP + Pyridoxal <=> ADP + Pyridoxal phosphate (R00174, EC 2.7.1.35). Catalysed by pyridoxine kinase: BANAN_05240.
Pyridoxine => Pyridoxine phosphate. ATP + Pyridoxine <=> ADP + Pyridoxine phosphate (R01909, EC 2.7.1.35). Catalysed by pyridoxine kinase: BANAN_05240.
Pyridoxamine => Pyridoxamine phosphate. ATP + Pyridoxamine <=> ADP + Pyridoxamine phosphate (R02493, EC 2.7.1.35). Catalysed by pyridoxine kinase: BANAN_05240.

Modules complete in this genome
Pyridoxal phosphate biosynthesis, R5P + glyceraldehyde-3P + glutamine => pyridoxal-P (M00916)
